One subsystem of AGORA2 Enterococcus faecalis CH116, a genome-scale metabolic model of Enterococcus faecalis CH116, version 2.01: 24 reactions and 10 genes.

- chorismate → 4-hydroxybenzoate + Pyruvate in the cytosol. Chorismate pyruvate lyase (EC 4.1.3.40), no gene assigned.
- 4-hydroxybenzoate + all-trans-Octaprenyl diphosphate → 3-Octaprenyl-4-hydroxybenzoate + Diphosphate in the cytosol. Hydroxybenzoate octaprenyltransferase (EC 2.5.1.39), no gene assigned.
- 3-Octaprenyl-4-hydroxybenzoate + H+ → 2-Octaprenylphenol + CO2 in the cytosol. Octaprenyl-hydroxybenzoate decarboxylase (EC 4.1.1.-), no gene assigned.
- 2-Octaprenylphenol + 2 ATP + 3 H2O + NAD+ → 2-Octaprenyl-6-hydroxyphenol + 2 ADP + 3 H+ + NADH + 2 phosphate in the cytosol. 2-Octaprenylphenol hydroxylase (anaerobic), no gene assigned.
- 2-Octaprenyl-6-hydroxyphenol + S-Adenosyl-L-methionine → 2-Octaprenyl-6-methoxyphenol + S-Adenosyl-L-homocysteine + H+ in the cytosol. 2-octaprenyl-6-hydroxyphenol methylase (EC 2.1.1.222, 2.1.1.64), no gene assigned.
- 2-Octaprenyl-6-methoxyphenol + 2 ATP + 3 H2O + NAD+ → 2-Octaprenyl-6-methoxy-1,4-benzoquinol + 2 ADP + 3 H+ + NADH + 2 phosphate in the cytosol. 2-octaprenyl-6-methoxyphenol hydroxylase (anaerobic) (EC 1.14.13.-), no gene assigned.
- 2-Octaprenyl-6-methoxy-1,4-benzoquinol + S-Adenosyl-L-methionine → 2-Octaprenyl-3-methyl-6-methoxy- 1,4-benzoquinol + S-Adenosyl-L-homocysteine + H+ in the cytosol. 2-Octaprenyl-6-methoxy-benzoquinol methylase (EC 2.1.1.201), no gene assigned.
- 2-Octaprenyl-3-methyl-6-methoxy- 1,4-benzoquinol + 2 ATP + 3 H2O + NAD+ → 2-Octaprenyl-3-methyl-5-hydroxy-6-methoxy-1,4-benzoquinol + 2 ADP + 3 H+ + NADH + 2 phosphate in the cytosol. 2-Octaprenyl-3-methyl-6-methoxy-1,4-benzoquinol hydroxylase (anaerobic) (EC 1.14.13.-), no gene assigned.
- 2-Octaprenyl-3-methyl-5-hydroxy-6-methoxy-1,4-benzoquinol + S-Adenosyl-L-methionine → S-Adenosyl-L-homocysteine + H+ + Ubiquinol-8 in the cytosol. 3-Dimethylubiquinonol 3-methyltransferase (EC 2.1.1.64), no gene assigned.
- S-Adenosyl-L-homocysteine + Menaquinol 7 + NADP+ → 2-Demethylmenaquinone 7 + S-Adenosyl-L-methionine + NADPH in the cytosol. S-adenosylmethione,2-demthylmenaquinone methyltransferase (menaquinone 7), no gene assigned.
- 2-Demethylmenaquinone 7 + CO2 + NADH + Diphosphate → 1,4-Dihydroxy-2-naphthoate + all-trans-Heptaprenyl diphosphate + NAD+ in the cytosol. 1,4-dihydroxy-2-naphthoate polyprenyltransferase (EC 2.5.1.74), no gene assigned.
- 1,4-Dihydroxy-2-naphthoate + all-trans-Octaprenyl diphosphate → 2-Demethylmenaquinone 8 + CO2 + H+ + Diphosphate in the cytosol. 1,4-dihydroxy-2-naphthoate octaprenyltransferase, encoded by 1158660.3.1941.peg or 1158660.3.3071.peg.
- 2-Demethylmenaquinone 8 + S-Adenosyl-L-methionine ⇌ S-Adenosyl-L-homocysteine + H+ + Menaquinone 8 in the cytosol. S-adenosylmethione:2-demthylmenaquinone methyltransferase (menaquinone 8), no gene assigned.
- 1,4-Dihydroxy-2-naphthoate + H+ + all-trans-Octaprenyl diphosphate → 2-Demethylmenaquinol 8 + CO2 + Diphosphate in the cytosol. 1,4-dihydroxy-2-naphthoate octaprenyltransferase (EC 2.5.1.74), no gene assigned.
- 2-Demethylmenaquinol 8 + S-Adenosyl-L-methionine → S-Adenosyl-L-homocysteine + H+ + Menaquinol 8 in the cytosol. S-adenosylmethione:2-demthylmenaquinole methyltransferase (menaquinone 8) (EC 2.1.1.163), no gene assigned.
- 2-Oxoglutarate + H+ + Isochorismate ⇌ 2-Succinyl-6-hydroxy-2,4-cyclohexadiene-1-carboxylate + CO2 + Pyruvate in the cytosol. 2 succinyl 6 hydroxy 2 4 cyclohexadiene 1 carboxylate synthase (EC 4.2.99.20, 2.2.1.9), no gene assigned.
- 2-Succinyl-6-hydroxy-2,4-cyclohexadiene-1-carboxylate → H2O + o-Succinylbenzoate in the cytosol. O-succinylbenzoate-CoA synthase (EC 4.2.1.-), encoded by 1158660.3.457.peg.
- ATP + CoA + o-Succinylbenzoate → AMP + Diphosphate + O-Succinylbenzoyl-CoA in the cytosol. o-succinylbenzoate-CoA ligase (EC 6.2.1.26), encoded by 1158660.3.453.peg.
- H+ + O-Succinylbenzoyl-CoA → 1,4-Dihydroxy-2-naphthoyl-CoA + H2O in the cytosol. 1,4-dihydroxy-2-naphthoyl-CoA synthase, encoded by UMC_RS06145.
- 1,4-Dihydroxy-2-naphthoyl-CoA + H2O → CoA + 1,4-Dihydroxy-2-naphthoate + H+ in the cytosol. 1,4-dihydroxy-2-naphthoyl-CoA hydrolase, encoded by 1158660.3.451.peg.
- O-Succinylbenzoyl-CoA → CoA + 1,4-Dihydroxy-2-naphthoate in the cytosol. naphthoate synthase (EC 4.1.3.36), encoded by 1158660.3.452.peg.
- chorismate ⇌ Isochorismate in the cytosol. isochorismate synthase (EC 5.4.99.6), encoded by 1158660.3.454.peg.
- 2-Oxoglutarate + H+ + Isochorismate → 2-Succinyl-5-enolpyruvyl-6-hydroxy-3-cyclohexene-1-carboxylate + CO2 in the cytosol. 2-succinyl-5-enolpyruvyl-6-hydroxy-3-cyclohexene-1-carboxylic-acid synthase (EC 2.2.1.9), encoded by 1158660.3.455.peg.
- 2-Succinyl-5-enolpyruvyl-6-hydroxy-3-cyclohexene-1-carboxylate → 2-Succinyl-6-hydroxy-2,4-cyclohexadiene-1-carboxylate + Pyruvate in the cytosol. 2-succinyl-6-hydroxy-2,4-cyclohexadiene-1-carboxylate synthase (EC 4.2.99.20), encoded by 1158660.3.456.peg.

Subsystem: Ubiquinone and other terpenoid-quinone biosynthesis